ecModel (SysBioChalmers/EnzymeConstrained_humanModels): genome-scale metabolic model of Homo sapiens
File ecModel.mat in the GitHub repository SysBioChalmers/EnzymeConstrained_humanModels.
Automatically generated model for MDA-MB-231/ATCC

The model has 23445 reactions, 10341 metabolites and 2200 genes. Metabolites by compartment: cytosol 3408, extracellular 2731, mitochondria 1237, endoplasmic reticulum 803, boundary 664, peroxisome 577, lysosome 420, Golgi apparatus 341, nucleus 159, inner mitochondria 1.

Subsystems (reactions, genes):
- Transport reactions: 3328, 348
- Reactions with no subsystem: 1978, 1978
- Exchange/demand reactions: 1406, 9
- Fatty acid oxidation: 1025, 57
- Leukotriene metabolism: 1018, 127
- Estrogen metabolism: 800, 32
- Fatty acid activation (cytosolic): 589, 6
- Fatty acid activation (endoplasmic reticular): 549, 6
- Arachidonic acid metabolism: 538, 61
- Carnitine shuttle (cytosolic): 440, 3
- Nucleotide metabolism: 430, 141
- Carnitine shuttle (mitochondrial): 427, 6
- Purine metabolism: 420, 90
- Isolated: 386, 377
- Glycerolipid metabolism: 359, 41
- Glycerophospholipid metabolism: 337, 76
- Metabolism of xenobiotics by cytochrome P450: 326, 38
- Vitamin E metabolism: 319, 28
- Inositol phosphate metabolism: 316, 80
- Carnitine shuttle (endoplasmic reticular): 311, 7
- Beta oxidation of even-chain fatty acids (mitochondrial): 311, 12
- Pyrimidine metabolism: 303, 59
- Phenylalanine, tyrosine and tryptophan biosynthesis: 283, 56
- Keratan sulfate biosynthesis: 261, 17
- Bile acid biosynthesis: 257, 66
- Acyl-CoA hydrolysis: 242, 5
- Sphingolipid metabolism: 232, 100
- Prostaglandin biosynthesis: 220, 27
- N-glycan metabolism: 192, 62
- Lysine metabolism: 188, 51
- Omega-3 fatty acid metabolism: 188, 38
- Keratan sulfate degradation: 173, 13
- Arginine and proline metabolism: 163, 40
- Drug metabolism: 149, 24
- Glycosphingolipid metabolism: 143, 57
- Retinol metabolism: 139, 32
- Tricarboxylic acid cycle and glyoxylate/dicarboxylate metabolism: 138, 41
- Protein modification: 130, 131
- Miscellaneous: 130, 40
- Formation and hydrolysis of cholesterol esters: 126, 2
- Glycolysis / Gluconeogenesis: 121, 55
- Acylglycerides metabolism: 119, 24
- Folate metabolism: 116, 20
- Chondroitin / heparan sulfate biosynthesis: 114, 29
- Omega-6 fatty acid metabolism: 104, 32
- Chondroitin sulfate degradation: 104, 13
- Propanoate metabolism: 104, 37
- Histidine metabolism: 102, 33
- Eicosanoid metabolism: 101, 19
- Fatty acid biosynthesis: 99, 16
- Fatty acid biosynthesis (unsaturated): 96, 10
- Protein degradation: 94, 16
- Valine, leucine, and isoleucine metabolism: 94, 40
- Pentose phosphate pathway: 90, 24
- Cysteine and methionine metabolism: 85, 33
- Pyruvate metabolism: 84, 32
- Steroid metabolism: 76, 38
- Tyrosine metabolism: 75, 22
- Beta oxidation of even-chain fatty acids (peroxisomal): 73, 9
- Glycine, serine and threonine metabolism: 69, 31
- Nicotinate and nicotinamide metabolism: 69, 30
- Oxidative phosphorylation: 67, 102
- Glutathione metabolism: 66, 25
- Cholesterol metabolism: 66, 26
- Biopterin metabolism: 65, 7
- Vitamin D metabolism: 64, 6
- Fatty acid elongation (even-chain): 60, 10
- Beta oxidation of odd-chain fatty acids (mitochondrial): 59, 11
- Beta oxidation of unsaturated fatty acids (n-9) (peroxisomal): 58, 9
- Glycosphingolipid biosynthesis-ganglio series: 57, 15
- Androgen metabolism: 56, 14
- Galactose metabolism: 53, 21
- Glycosylphosphatidylinositol (GPI)-anchor biosynthesis: 49, 24
- Ether lipid metabolism: 48, 23
- Bile acid recycling: 47, 7
- Fructose and mannose metabolism: 47, 22
- Fatty acid biosynthesis (even-chain): 47, 5
- Beta oxidation of poly-unsaturated fatty acids (mitochondrial): 47, 11
- Pantothenate and CoA biosynthesis: 47, 11
- Starch and sucrose metabolism: 46, 17
- Cholesterol biosynthesis 1 (Bloch pathway): 44, 18
- Metabolism of other amino acids: 43, 17
- Beta oxidation of unsaturated fatty acids (n-9) (mitochondrial): 43, 13
- Amino sugar and nucleotide sugar metabolism: 41, 25
- Beta oxidation of di-unsaturated fatty acids (n-6) (mitochondrial): 41, 15
- O-glycan metabolism: 40, 23
- Linoleate metabolism: 40, 13
- Beta oxidation of phytanic acid (peroxisomal): 40, 19
- Alanine, aspartate and glutamate metabolism: 39, 22
- Fatty acid desaturation (even-chain): 38, 5
- Glycosphingolipid biosynthesis-lacto and neolacto series: 36, 14
- Fatty acid elongation (odd-chain): 36, 10
- Beta oxidation of unsaturated fatty acids (n-7) (mitochondrial): 36, 13
- Heparan sulfate degradation: 32, 11
- Pool reactions: 30, 12
- Beta oxidation of di-unsaturated fatty acids (n-6) (peroxisomal): 30, 11
- Cholesterol biosynthesis 3 (Kandustch-Russell pathway): 30, 9
- Fatty acid biosynthesis (odd-chain): 29, 1
- Pentose and glucuronate interconversions: 28, 13
- Butanoate metabolism: 26, 15
- Porphyrin metabolism: 26, 16
- C5-branched dibasic acid metabolism: 24, 3
- Carnitine shuttle (peroxisomal): 22, 7
- Serotonin and melatonin biosynthesis: 22, 15
- Beta-alanine metabolism: 20, 12
- Aminoacyl-tRNA biosynthesis: 20, 20
- Vitamin B6 metabolism: 20, 8
- Tryptophan metabolism: 19, 17
- Phosphatidylinositol phosphate metabolism: 18, 12
- Terpenoid backbone biosynthesis: 17, 12
- Blood group biosynthesis: 17, 9
- Vitamin B12 metabolism: 15, 2
- Glycosphingolipid biosynthesis-globo series: 15, 12
- Biotin metabolism: 14, 3
- Nitrogen metabolism: 14, 6
- Beta oxidation of branched-chain fatty acids (mitochondrial): 13, 9
- Beta oxidation of unsaturated fatty acids (n-7) (peroxisomal): 12, 9
- Ascorbate and aldarate metabolism: 11, 8
- Vitamin A metabolism: 10, 5
- ROS detoxification: 10, 5
- Artificial reactions: 9, 0
- Ubiquinone synthesis: 9, 3
- Sulfur metabolism: 9, 5
- Lipoic acid metabolism: 8, 3
- Riboflavin metabolism: 8, 7
- Protein assembly: 6, 1
- Fatty acid desaturation (odd-chain): 6, 2
- Thiamine metabolism: 5, 3
- Cholesterol biosynthesis 2: 4, 3
- Heme degradation: 3, 2
- Heme synthesis: 2, 2
- Phenylalanine metabolism: 2, 1
- R group synthesis: 1, 0
- Beta oxidation of odd-chain fatty acids (peroxisomal): 1, 0
- Triacylglycerol synthesis: 1, 1
- Vitamin B2 metabolism: 1, 1
- CoA synthesis: 1, 1

Biomass reaction biomass_components: alanine [cytosol] + arginine [cytosol] + asparagine [cytosol] + aspartate [cytosol] + cholesterol [cytosol] + cholesterol-ester pool [endoplasmic reticulum] + CL pool [cytosol] + cysteine [cytosol] + DNA [nucleus] + DNA-5-methylcytosine [nucleus] + glutamate [cytosol] + glutamine [cytosol] + glycine [cytosol] + histidine [cytosol] + isoleucine [cytosol] + leucine [cytosol] + lipid droplet [cytosol] + lysine [cytosol] + methionine [cytosol] + phenylalanine [cytosol] + phosphatidate-LD-TAG pool [cytosol] + PI pool [cytosol] + proline [cytosol] + RNA [cytosol] + serine [cytosol] + SM pool [cytosol] + threonine [cytosol] + tryptophan [cytosol] + tyrosine [cytosol] + valine [cytosol] + glycogen [cytosol] + cofactors and vitamins [cytosol] => biomass [cytosol]

Biomass reaction biomass_HepG2: 150 ATP [cytosol] + 0.04 cholesterol [cytosol] + 0.09 DNA [nucleus] + 150 H2O [cytosol] + 0.11 RNA [cytosol] + 0.02 glycogen [cytosol] + 0.05 fatty acid pool [cytosol] + 0.01 heparan sulfate [cytosol] + 0.557 metabolite pool [cytosol] + 0.12 phosphatidyl pool [cytosol] + 4.71 protein pool [cytosol] => 150 ADP [cytosol] + 150 Pi [cytosol] + biomass [cytosol]